EMBL GEMs Anaerobacillus macyae DSM 16346: Cell Envelope Biosynthesis
Organism: Anaerobacillus macyae DSM 16346
115 reactions and 47 genes.
The model file names no subsystems; reactions are grouped by the subsystem or pathway that their identifiers have in BiGG, VMH, KEGG or MetaCyc, so a group may be only a fragment of its pathway.

- Acetoacetyl-ACP + H+ + NADPH <-> (3R)-3-Hydroxyacyl-[acyl-carrier protein] + NADP+ in the cytosol. 3-oxoacyl-[acyl-carrier-protein] reductase (n-C4:0) (EC 1.1.1.100), encoded by PQ475_RS11755 [WP_048309334_1] or ymfI [WP_048309763_1] or WP_048310588.1 or fabG [WP_048310690_1].
- (3R)-3-Hydroxyacyl-[acyl-carrier protein] -> But-2-enoyl-[acyl-carrier protein] + H2O in the cytosol. 3-hydroxyacyl-[acyl-carrier-protein] dehydratase (n-C4:0) (EC 4.2.1.58), no gene assigned.
- But-2-enoyl-[acyl-carrier protein] + H+ + NADH -> Butyryl-ACP (n-C4:0ACP) + NAD+ in the cytosol. Enoyl-[acyl-carrier-protein] reductase (NADH) (n-C4:0) (EC 2.3.1.-), encoded by PQ475_RS03285 [WP_048313163_1].
- Butyryl-ACP (n-C4:0ACP) + H+ + Malonyl-[acyl-carrier protein] -> 3-Oxohexanoyl-[acyl-carrier protein] + Acyl carrier protein + CO2 in the cytosol. 3-oxoacyl-[acyl-carrier-protein] synthase (n-C6:0) (EC 2.3.1.86), encoded by PQ475_RS06370 [WP_048310318_1].
- 3-Oxohexanoyl-[acyl-carrier protein] + H+ + NADPH <-> (R)-3-Hydroxyhexanoyl-[acyl-carrier protein] + NADP+ in the cytosol. 3-oxoacyl-[acyl-carrier-protein] reductase (n-C6:0) (EC 2.3.1.86), encoded by PQ475_RS11755 [WP_048309334_1] or ymfI [WP_048309763_1] or WP_048310588.1 or fabG [WP_048310690_1].
- (R)-3-Hydroxyhexanoyl-[acyl-carrier protein] -> H2O + Trans-Hex-2-enoyl-[acyl-carrier protein] in the cytosol. 3-hydroxyacyl-[acyl-carrier-protein] dehydratase (n-C6:0) (EC 4.2.1.59), no gene assigned.
- H+ + NADH + Trans-Hex-2-enoyl-[acyl-carrier protein] -> Hexanoyl-ACP (n-C6:0ACP) + NAD+ in the cytosol. Enoyl-[acyl-carrier-protein] reductase (NADH) (n-C6:0) (EC 2.3.1.-), encoded by PQ475_RS03285 [WP_048313163_1].
- H+ + Hexanoyl-ACP (n-C6:0ACP) + Malonyl-[acyl-carrier protein] -> 3-Oxooctanoyl-[acyl-carrier protein] + Acyl carrier protein + CO2 in the cytosol. 3-oxoacyl-[acyl-carrier-protein] synthase (n-C8:0) (EC 2.3.1.86), encoded by PQ475_RS06370 [WP_048310318_1].
- 3-Oxooctanoyl-[acyl-carrier protein] + H+ + NADPH <-> (R)-3-Hydroxyoctanoyl-[acyl-carrier protein] + NADP+ in the cytosol. 3-oxoacyl-[acyl-carrier-protein] reductase (n-C8:0) (EC 2.3.1.86), encoded by PQ475_RS11755 [WP_048309334_1] or ymfI [WP_048309763_1] or WP_048310588.1 or fabG [WP_048310690_1].
- (R)-3-Hydroxyoctanoyl-[acyl-carrier protein] -> H2O + Trans-Oct-2-enoyl-[acyl-carrier protein] in the cytosol. 3-hydroxyacyl-[acyl-carrier-protein] dehydratase (n-C8:0) (EC 4.2.1.59), no gene assigned.
- H+ + NADH + Trans-Oct-2-enoyl-[acyl-carrier protein] -> NAD+ + Octanoyl-ACP (n-C8:0ACP) in the cytosol. Enoyl-[acyl-carrier-protein] reductase (NADH) (n-C8:0) (EC 2.3.1.-), encoded by PQ475_RS03285 [WP_048313163_1].
- H+ + Malonyl-[acyl-carrier protein] + Octanoyl-ACP (n-C8:0ACP) -> 3-Oxodecanoyl-[acyl-carrier protein] + Acyl carrier protein + CO2 in the cytosol. 3-oxoacyl-[acyl-carrier-protein] synthase (n-C10:0) (EC 2.3.1.86), encoded by PQ475_RS06370 [WP_048310318_1].
- 3-Oxodecanoyl-[acyl-carrier protein] + H+ + NADPH <-> (R)-3-Hydroxydecanoyl-[acyl-carrier protein] + NADP+ in the cytosol. 3-oxoacyl-[acyl-carrier-protein] reductase (n-C10:0) (EC 2.3.1.86), encoded by PQ475_RS11755 [WP_048309334_1] or ymfI [WP_048309763_1] or WP_048310588.1 or fabG [WP_048310690_1].
- (R)-3-Hydroxydecanoyl-[acyl-carrier protein] -> H2O + Trans-Dec-2-enoyl-[acyl-carrier protein] in the cytosol. 3-hydroxyacyl-[acyl-carrier-protein] dehydratase (n-C10:0) (EC 4.2.1.59), no gene assigned.
- H+ + NADH + Trans-Dec-2-enoyl-[acyl-carrier protein] -> Decanoyl-ACP (n-C10:0ACP) + NAD+ in the cytosol. Enoyl-[acyl-carrier-protein] reductase (NADH) (n-C10:0) (EC 2.3.1.-), encoded by PQ475_RS03285 [WP_048313163_1].
- Decanoyl-ACP (n-C10:0ACP) + H+ + Malonyl-[acyl-carrier protein] -> 3-Oxododecanoyl-[acyl-carrier protein] + Acyl carrier protein + CO2 in the cytosol. 3-oxoacyl-[acyl-carrier-protein] synthase (n-C12:0) (EC 2.3.1.86), encoded by PQ475_RS06370 [WP_048310318_1].
- 3-Oxododecanoyl-[acyl-carrier protein] + H+ + NADPH <-> (R)-3-Hydroxydodecanoyl-[acyl-carrier protein] + NADP+ in the cytosol. 3-oxoacyl-[acyl-carrier-protein] reductase (n-C12:0) (EC 2.3.1.86), encoded by PQ475_RS11755 [WP_048309334_1] or ymfI [WP_048309763_1] or WP_048310588.1 or fabG [WP_048310690_1].
- (R)-3-Hydroxydodecanoyl-[acyl-carrier protein] -> H2O + Trans-Dodec-2-enoyl-[acyl-carrier protein] in the cytosol. 3-hydroxyacyl-[acyl-carrier-protein] dehydratase (n-C12:0) (EC 4.2.1.59), no gene assigned.
- H+ + NADH + Trans-Dodec-2-enoyl-[acyl-carrier protein] -> Dodecanoyl-ACP (n-C12:0ACP) + NAD+ in the cytosol. Enoyl-[acyl-carrier-protein] reductase (NADH) (n-C12:0) (EC 2.3.1.-), encoded by PQ475_RS03285 [WP_048313163_1].
- Dodecanoyl-ACP (n-C12:0ACP) + H+ + Malonyl-[acyl-carrier protein] -> 3-Oxotetradecanoyl-[acyl-carrier protein] + Acyl carrier protein + CO2 in the cytosol. 3-oxoacyl-[acyl-carrier-protein] synthase (n-C14:0) (EC 2.3.1.86), encoded by PQ475_RS06370 [WP_048310318_1].
- 3-Oxotetradecanoyl-[acyl-carrier protein] + H+ + NADPH <-> (R)-3-Hydroxytetradecanoyl-[acyl-carrier protein] + NADP+ in the cytosol. 3-oxoacyl-[acyl-carrier-protein] reductase (n-C14:0) (EC 2.3.1.86), encoded by PQ475_RS11755 [WP_048309334_1] or ymfI [WP_048309763_1] or WP_048310588.1 or fabG [WP_048310690_1].
- (R)-3-Hydroxytetradecanoyl-[acyl-carrier protein] -> H2O + Trans-Tetradec-2-enoyl-[acyl-carrier protein] in the cytosol. 3-hydroxyacyl-[acyl-carrier-protein] dehydratase (n-C14:0) (EC 4.2.1.59), no gene assigned.
- H+ + NADH + Trans-Tetradec-2-enoyl-[acyl-carrier protein] -> Myristoyl-ACP (n-C14:0ACP) + NAD+ in the cytosol. Enoyl-[acyl-carrier-protein] reductase (NADH) (n-C14:0) (EC 2.3.1.-), encoded by PQ475_RS03285 [WP_048313163_1].
- H+ + Malonyl-[acyl-carrier protein] + Myristoyl-ACP (n-C14:0ACP) -> 3-Oxohexadecanoyl-[acyl-carrier protein] + Acyl carrier protein + CO2 in the cytosol. 3-oxoacyl-[acyl-carrier-protein] synthase (n-C16:0) (EC 2.3.1.86), encoded by PQ475_RS06370 [WP_048310318_1].
- 3-Oxohexadecanoyl-[acyl-carrier protein] + H+ + NADPH <-> R-3-hydroxypalmitoyl-[acyl-carrier protein] + NADP+ in the cytosol. 3-oxoacyl-[acyl-carrier-protein] reductase (n-C16:0) (EC 2.3.1.86), encoded by PQ475_RS11755 [WP_048309334_1] or ymfI [WP_048309763_1] or WP_048310588.1 or fabG [WP_048310690_1].
- R-3-hydroxypalmitoyl-[acyl-carrier protein] -> H2O + Trans-Hexadec-2-enoyl-[acyl-carrier protein] in the cytosol. 3-hydroxyacyl-[acyl-carrier-protein] dehydratase (n-C16:0) (EC 4.2.1.59), no gene assigned.
- H+ + NADH + Trans-Hexadec-2-enoyl-[acyl-carrier protein] -> NAD+ + Palmitoyl-ACP (n-C16:0ACP) in the cytosol. Enoyl-[acyl-carrier-protein] reductase (NADH) (n-C16:0) (EC 1.3.1.9), encoded by PQ475_RS03285 [WP_048313163_1].
- H+ + Malonyl-[acyl-carrier protein] + Palmitoyl-ACP (n-C16:0ACP) -> 3-Oxooctadecanoyl-[acyl-carrier protein] + Acyl carrier protein + CO2 in the cytosol. 3-oxoacyl-[acyl-carrier-protein] synthase (n-C18:0) (EC 2.3.1.41), encoded by PQ475_RS06370 [WP_048310318_1].
- 3-Oxooctadecanoyl-[acyl-carrier protein] + H+ + NADPH <-> (R)-3-Hydroxyoctadecanoyl-[acyl-carrier protein] + NADP+ in the cytosol. 3-oxoacyl-[acyl-carrier-protein] reductase (n-C18:0) (EC 1.1.1.100), encoded by PQ475_RS11755 [WP_048309334_1] or ymfI [WP_048309763_1] or WP_048310588.1 or fabG [WP_048310690_1].
- (R)-3-Hydroxyoctadecanoyl-[acyl-carrier protein] -> H2O + Trans-octadec-2-enoyl-[acyl-carrier protein] in the cytosol. 3-hydroxyacyl-[acyl-carrier-protein] dehydratase (n-C18:0) (EC 4.2.1.61), no gene assigned.
- H+ + NADH + Trans-octadec-2-enoyl-[acyl-carrier protein] -> NAD+ + Octadecanoyl-ACP (n-C18:0ACP) in the cytosol. Enoyl-[acyl-carrier-protein] reductase (NADH) (n-C18:0) (EC 1.3.1.9), encoded by PQ475_RS03285 [WP_048313163_1].
- Acyl carrier protein + ATP + Tetradecanoate (n-C14:0) -> AMP + Myristoyl-ACP (n-C14:0ACP) + Diphosphate in the cytosol. Acyl-[acyl-carrier-protein] synthetase (n-C14:0) (EC 6.2.1.20), encoded by WP_048310993.1.
- Acyl carrier protein + ATP + Hexadecanoate (n-C16:0) -> AMP + Palmitoyl-ACP (n-C16:0ACP) + Diphosphate in the cytosol. Acyl-[acyl-carrier-protein] synthetase  (n-C16:0) (EC 6.2.1.20), encoded by WP_048310993.1.
- Acyl carrier protein + ATP + Hexadecenoate (n-C16:1) -> AMP + Cis-hexadec-9-enoyl-[acyl-carrier protein] (n-C16:1) + Diphosphate in the cytosol. Acyl-[acyl-carrier-protein] synthetase  (n-C16:1), encoded by WP_048310993.1.
- H+ + Cis-hexadec-9-enoyl-[acyl-carrier protein] (n-C16:1) + Malonyl-[acyl-carrier protein] -> 3-oxo-cis-vacc-11-enoyl-[acyl-carrier protein] + Acyl carrier protein + CO2 in the cytosol. 3-oxoacyl-[acyl-carrier-protein] synthase (n-C18:1) (EC 2.3.1.179), encoded by PQ475_RS06370 [WP_048310318_1].
- 3-oxo-cis-vacc-11-enoyl-[acyl-carrier protein] + H+ + NADPH -> (R)-3-hydroxy-cis-vacc-11-enoyl-[acyl-carrier protein] + NADP+ in the cytosol. 3-oxoacyl-[acyl-carrier-protein] reductase (n-C18:1) (EC 1.1.1.100), encoded by PQ475_RS11755 [WP_048309334_1] or ymfI [WP_048309763_1] or WP_048310588.1 or fabG [WP_048310690_1].
- (R)-3-hydroxy-cis-vacc-11-enoyl-[acyl-carrier protein] -> H2O + Trans-3-cis-11-vacceoyl-[acyl-carrier protein] in the cytosol. 3-hydroxyacyl-[acyl-carrier-protein] dehydratase (n-C18:1) (EC 4.2.1.61), no gene assigned.
- H+ + NADH + Trans-3-cis-11-vacceoyl-[acyl-carrier protein] -> NAD+ + Cis-octadec-11-enoyl-[acyl-carrier protein] (n-C18:1) in the cytosol. Enoyl-[acyl-carrier-protein] reductase (NADH) (n-C18:1) (EC 1.3.1.9), encoded by PQ475_RS03285 [WP_048313163_1].
- Acyl carrier protein + ATP + Octadecenoate (n-C18:1) -> AMP + Cis-octadec-11-enoyl-[acyl-carrier protein] (n-C18:1) + Diphosphate in the cytosol. Acyl-[acyl-carrier-protein] synthetase  (n-C18:1), encoded by WP_048310993.1.
- Acyl carrier protein + ATP + Octadecanoate (n-C18:0) -> AMP + Octadecanoyl-ACP (n-C18:0ACP) + Diphosphate in the cytosol. Acyl-[acyl-carrier-protein] synthetase  (n-C18:0) (EC 6.2.1.20), encoded by WP_048310993.1.
- Acyl carrier protein + ATP + Decanoate (n-C10:0) -> AMP + Decanoyl-ACP (n-C10:0ACP) + Diphosphate in the cytosol. Acyl-[acyl-carrier-protein] synthetase  (n-C10:0) (EC 6.2.1.20), encoded by WP_048310993.1.
- Acyl carrier protein + ATP + Octanoate (n-C8:0) -> AMP + Octanoyl-ACP (n-C8:0ACP) + Diphosphate in the cytosol. Acyl-[acyl-carrier-protein] synthetase  (n-C8:0) (EC 6.2.1.), encoded by WP_048310993.1.
- Trans-Dec-2-enoyl-[acyl-carrier protein] <-> Cis-dec-3-enoyl-[acyl-carrier protein] (n-C10:1) in the cytosol. Trans-2-decenoyl-ACP isomerase, no gene assigned.
- Cis-dec-3-enoyl-[acyl-carrier protein] (n-C10:1) + H+ + Malonyl-[acyl-carrier protein] -> 3-oxo-cis-dodec-5-enoyl-[acyl-carrier protein] + Acyl carrier protein + CO2 in the cytosol. 3-oxoacyl-[acyl-carrier-protein] synthase (n-C12:1) (EC 2.3.1.41), encoded by PQ475_RS06370 [WP_048310318_1].
- 3-oxo-cis-dodec-5-enoyl-[acyl-carrier protein] + H+ + NADPH -> (R)-3-hydroxy-cis-dodec-5-enoyl-[acyl-carrier protein] + NADP+ in the cytosol. 3-oxoacyl-[acyl-carrier-protein] reductase (n-C12:1) (EC 1.1.1.100), encoded by PQ475_RS11755 [WP_048309334_1] or ymfI [WP_048309763_1] or WP_048310588.1 or fabG [WP_048310690_1].
- (R)-3-hydroxy-cis-dodec-5-enoyl-[acyl-carrier protein] -> H2O + Trans-3-cis-5-dodecenoyl-[acyl-carrier protein] in the cytosol. 3-hydroxyacyl-[acyl-carrier-protein] dehydratase (n-C12:1) (EC 4.2.1.61), no gene assigned.
- H+ + NADH + Trans-3-cis-5-dodecenoyl-[acyl-carrier protein] -> Cis-dodec-5-enoyl-[acyl-carrier protein] (n-C12:1) + NAD+ in the cytosol. Enoyl-[acyl-carrier-protein] reductase (NADH) (n-C12:1) (EC 1.3.1.9), encoded by PQ475_RS03285 [WP_048313163_1].
- Cis-dodec-5-enoyl-[acyl-carrier protein] (n-C12:1) + H+ + Malonyl-[acyl-carrier protein] -> 3-oxo-cis-myristol-7-eoyl-[acyl-carrier protein] + Acyl carrier protein + CO2 in the cytosol. 3-oxoacyl-[acyl-carrier-protein] synthase (n-C14:1) (EC 2.3.1.41), encoded by PQ475_RS06370 [WP_048310318_1].
- 3-oxo-cis-myristol-7-eoyl-[acyl-carrier protein] + H+ + NADPH -> (R)-3-hydroxy-cis-myristol-7-eoyl-[acyl-carrier protein] + NADP+ in the cytosol. 3-oxoacyl-[acyl-carrier-protein] reductase (n-C14:1) (EC 1.1.1.100), encoded by PQ475_RS11755 [WP_048309334_1] or ymfI [WP_048309763_1] or WP_048310588.1 or fabG [WP_048310690_1].
- (R)-3-hydroxy-cis-myristol-7-eoyl-[acyl-carrier protein] -> H2O + Trans-3-cis-7-myristoleoyl-[acyl-carrier protein] in the cytosol. 3-hydroxyacyl-[acyl-carrier-protein] dehydratase (n-C14:1) (EC 4.2.1.61), no gene assigned.
- H+ + NADH + Trans-3-cis-7-myristoleoyl-[acyl-carrier protein] -> NAD+ + Cis-tetradec-7-enoyl-[acyl-carrier protein] (n-C14:1) in the cytosol. Enoyl-[acyl-carrier-protein] reductase (NADH) (n-C14:1) (EC 1.3.1.9), encoded by PQ475_RS03285 [WP_048313163_1].
- H+ + Malonyl-[acyl-carrier protein] + Cis-tetradec-7-enoyl-[acyl-carrier protein] (n-C14:1) -> 3-oxo-cis-palm-9-eoyl-[acyl-carrier protein] + Acyl carrier protein + CO2 in the cytosol. 3-oxoacyl-[acyl-carrier-protein] synthase (n-C16:1) (EC 2.3.1.41), encoded by PQ475_RS06370 [WP_048310318_1].
- 3-oxo-cis-palm-9-eoyl-[acyl-carrier protein] + H+ + NADPH -> (R)-3-hydroxy-cis-palm-9-eoyl-[acyl-carrier protein] + NADP+ in the cytosol. 3-oxoacyl-[acyl-carrier-protein] reductase (n-C16:1) (EC 1.1.1.100), encoded by PQ475_RS11755 [WP_048309334_1] or ymfI [WP_048309763_1] or WP_048310588.1 or fabG [WP_048310690_1].
- (R)-3-hydroxy-cis-palm-9-eoyl-[acyl-carrier protein] -> H2O + Trans-3-cis-9-palmitoleoyl-[acyl-carrier protein] in the cytosol. 3-hydroxyacyl-[acyl-carrier-protein] dehydratase (n-C16:1) (EC 4.2.1.61), no gene assigned.
- H+ + NADH + Trans-3-cis-9-palmitoleoyl-[acyl-carrier protein] -> Cis-hexadec-9-enoyl-[acyl-carrier protein] (n-C16:1) + NAD+ in the cytosol. Enoyl-[acyl-carrier-protein] reductase (NADH) (n-C16:1) (EC 1.3.1.9), encoded by PQ475_RS03285 [WP_048313163_1].
- 2 D-Alanine + ATP <-> ADP + D-Alanyl-D-alanine + H+ + Phosphate in the cytosol. D-alanine-D-alanine ligase (reversible) (EC 6.3.2.4), encoded by PQ475_RS12460 [WP_048309212_1].
- D-Alanyl-D-alanine + ATP + UDP-N-acetylmuramoyl-L-alanyl-D-gamma-glutamyl-meso-2,6-diaminopimelate -> ADP + H+ + Phosphate + UDP-N-acetylmuramoyl-L-alanyl-D-glutamyl-meso-2,6-diaminopimeloyl-D-alanyl-D-alanine in the cytosol. UDP-N-acetylmuramoyl-L-alanyl-D-glutamyl-meso-2,6-diaminopimeloyl-D-alanyl-D-alanine synthetase (EC 6.3.2.10), encoded by WP_048311619.1 or PQ475_RS08700 [WP_053216046_1] or PQ475_RS05885 [WP_053216089_1].
- Undecaprenyl phosphate + UDP-N-acetylmuramoyl-L-alanyl-D-glutamyl-meso-2,6-diaminopimeloyl-D-alanyl-D-alanine -> Undecaprenyl-diphospho-N-acetylmuramoyl-L-alanyl-D-glutamyl-meso-2,6-diaminopimeloyl-D-alanyl-D-alanine + UMP in the cytosol. Phospho-N-acetylmuramoyl-pentapeptide-transferase (meso-2,6-diaminopimelate) (EC 2.7.8.13), encoded by mraY [WP_048309893_1].
- UDP-N-acetyl-D-glucosamine + Undecaprenyl-diphospho-N-acetylmuramoyl-L-alanyl-D-glutamyl-meso-2,6-diaminopimeloyl-D-alanyl-D-alanine -> H+ + Undecaprenyl-diphospho-N-acetylmuramoyl-(N-acetylglucosamine)-L-ala-D-glu-meso-2,6-diaminopimeloyl-D-ala-D-ala + UDP in the cytosol. UDP-N-acetylglucosamine-N-acetylmuramyl-(pentapeptide)pyrophosphoryl-undecaprenol N-acetylglucosamine transferase (EC 2.4.1.227), encoded by WP_048311672.1 or WP_084006606.1.
- Ethanolamine -> Acetaldehyde + Ammonium in the cytosol. Ethanolamine ammonia-lyase (EC 4.3.1.7), no gene assigned.
- ATP [cytosol] + CoA [cytosol] + Decanoate (n-C10:0) [periplasm] + H+ [periplasm] -> AMP [cytosol] + Decanoyl-CoA (n-C10:0CoA) [cytosol] + H+ [cytosol] + Diphosphate [cytosol]. Fatty-acid-CoA ligase (decanoate transport via vectoral Co-A coupling), encoded by PQ475_RS14490 [WP_048308856_1] or PQ475_RS04735 [WP_048310586_1] or PQ475_RS04695 [WP_048310594_1].
- Decanoyl-CoA (n-C10:0CoA) + H2O -> CoA + Decanoate (n-C10:0) + H+ in the cytosol. Fatty-acid-CoA thioesterase (decanoate) (EC 3.1.2.2), no gene assigned.
- ATP [cytosol] + CoA [cytosol] + Dodecanoate (n-C12:0) [periplasm] + H+ [periplasm] -> AMP [cytosol] + Dodecanoyl-CoA (n-C12:0CoA) [cytosol] + H+ [cytosol] + Diphosphate [cytosol]. Fatty-acid-CoA ligase (dodecanoate transport via vectoral Co-A coupling), encoded by PQ475_RS14490 [WP_048308856_1] or PQ475_RS04735 [WP_048310586_1] or PQ475_RS04695 [WP_048310594_1].
- ATP [cytosol] + CoA [cytosol] + H+ [periplasm] + Tetradecanoate (n-C14:0) [periplasm] -> AMP [cytosol] + H+ [cytosol] + Diphosphate [cytosol] + Tetradecanoyl-CoA (n-C14:0CoA) [cytosol]. Fatty-acid-CoA ligase (tetradecanoate transport via vectoral Co-A coupling), encoded by PQ475_RS14490 [WP_048308856_1] or PQ475_RS04735 [WP_048310586_1] or PQ475_RS04695 [WP_048310594_1].
- H2O + Tetradecanoyl-CoA (n-C14:0CoA) -> CoA + H+ + Tetradecanoate (n-C14:0) in the cytosol. Fatty-acid-CoA thioesterase (tetradecanoate) (EC 3.1.2.2), encoded by PQ475_RS10040 [WP_048309653_1].
- ATP [cytosol] + CoA [cytosol] + H+ [periplasm] + Tetradecenoate (n-C14:1) [periplasm] -> AMP [cytosol] + H+ [cytosol] + Diphosphate [cytosol] + Tetradecenoyl-CoA (n-C14:1CoA) [cytosol]. Fatty-acid-CoA ligase (tetradecenoate transport via vectoral Co-A coupling), encoded by PQ475_RS14490 [WP_048308856_1] or PQ475_RS04735 [WP_048310586_1] or PQ475_RS04695 [WP_048310594_1].
- H2O + Tetradecenoyl-CoA (n-C14:1CoA) -> CoA + H+ + Tetradecenoate (n-C14:1) in the cytosol. Fatty-acid-CoA thioesterase (tetradecenoate), no gene assigned.
- ATP [cytosol] + CoA [cytosol] + H+ [periplasm] + Hexadecanoate (n-C16:0) [periplasm] -> AMP [cytosol] + H+ [cytosol] + Palmitoyl-CoA (n-C16:0CoA) [cytosol] + Diphosphate [cytosol]. Fatty-acid-CoA ligase (hexadecanoate transport via vectoral Co-A coupling), encoded by PQ475_RS14490 [WP_048308856_1] or PQ475_RS04735 [WP_048310586_1] or PQ475_RS04695 [WP_048310594_1].
- H2O + Palmitoyl-CoA (n-C16:0CoA) -> CoA + H+ + Hexadecanoate (n-C16:0) in the cytosol. Fatty-acid-CoA thioesterase (hexadecanoate) (EC 3.1.2.22), encoded by PQ475_RS10040 [WP_048309653_1].
- ATP [cytosol] + CoA [cytosol] + H+ [periplasm] + Hexadecenoate (n-C16:1) [periplasm] -> AMP [cytosol] + H+ [cytosol] + Hexadecenoyl-CoA (n-C16:1CoA) [cytosol] + Diphosphate [cytosol]. Fatty-acid-CoA ligase (hexadecenoate transport via vectoral Co-A coupling), encoded by PQ475_RS14490 [WP_048308856_1] or PQ475_RS04735 [WP_048310586_1] or PQ475_RS04695 [WP_048310594_1].
- H2O + Hexadecenoyl-CoA (n-C16:1CoA) -> CoA + H+ + Hexadecenoate (n-C16:1) in the cytosol. Fatty-acid-CoA thioesterase (hexadecenoate), encoded by PQ475_RS10040 [WP_048309653_1].
- ATP [cytosol] + CoA [cytosol] + H+ [periplasm] + Octadecanoate (n-C18:0) [periplasm] -> AMP [cytosol] + H+ [cytosol] + Diphosphate [cytosol] + Stearoyl-CoA (n-C18:0CoA) [cytosol]. Fatty-acid-CoA ligase (octadecanoate transport via vectoral Co-A coupling), encoded by PQ475_RS14490 [WP_048308856_1] or PQ475_RS04735 [WP_048310586_1] or PQ475_RS04695 [WP_048310594_1].
- ATP [cytosol] + CoA [cytosol] + H+ [periplasm] + Octadecenoate (n-C18:1) [periplasm] -> AMP [cytosol] + H+ [cytosol] + Octadecenoyl-CoA (n-C18:1CoA) [cytosol] + Diphosphate [cytosol]. Fatty-acid-CoA ligase (octadecenoate transport via vectoral Co-A coupling), encoded by PQ475_RS14490 [WP_048308856_1] or PQ475_RS04735 [WP_048310586_1] or PQ475_RS04695 [WP_048310594_1].
- ATP [cytosol] + CoA [cytosol] + H+ [periplasm] + Hexanoate (n-C6:0) [periplasm] -> AMP [cytosol] + H+ [cytosol] + Hexanoyl-CoA (n-C6:0CoA) [cytosol] + Diphosphate [cytosol]. Fatty-acid-CoA ligase (hexanoate transport via vectoral Co-A coupling), encoded by PQ475_RS14490 [WP_048308856_1] or PQ475_RS04735 [WP_048310586_1] or PQ475_RS04695 [WP_048310594_1].
- ATP [cytosol] + CoA [cytosol] + H+ [periplasm] + Octanoate (n-C8:0) [periplasm] -> AMP [cytosol] + H+ [cytosol] + Octanoyl-CoA (n-C8:0CoA) [cytosol] + Diphosphate [cytosol]. Fatty-acid-CoA ligase (octanoate transport via vectoral Co-A coupling), encoded by PQ475_RS14490 [WP_048308856_1] or PQ475_RS04735 [WP_048310586_1] or PQ475_RS04695 [WP_048310594_1].
- H2O + Octanoyl-CoA (n-C8:0CoA) -> CoA + H+ + Octanoate (n-C8:0) in the cytosol. Fatty-acid-CoA thioesterase (octanoate), no gene assigned.
- Acetyl-CoA + D-Glucosamine 1-phosphate -> N-Acetyl-D-glucosamine 1-phosphate + CoA + H+ in the cytosol. Glucosamine-1-phosphate N-acetyltransferase (EC 2.3.1.157), encoded by glmU [WP_048313388_1].
- N-Acetyl-D-glucosamine 1-phosphate + H+ + UTP -> Diphosphate + UDP-N-acetyl-D-glucosamine in the cytosol. UDP-N-acetylglucosamine diphosphorylase (EC 2.7.7.23), encoded by glmU [WP_048313388_1].
- Phosphoenolpyruvate + UDP-N-acetyl-D-glucosamine -> Phosphate + UDP-N-acetyl-3-O-(1-carboxyvinyl)-D-glucosamine in the cytosol. UDP-N-acetylglucosamine 1-carboxyvinyltransferase (EC 2.5.1.7), encoded by PQ475_RS20520 [WP_048311343_1] or murA [WP_048311384_1].
- H+ + NADPH + UDP-N-acetyl-3-O-(1-carboxyvinyl)-D-glucosamine -> NADP+ + UDP-N-acetylmuramate in the cytosol. UDP-N-acetylenolpyruvoylglucosamine reductase (EC 1.3.1.98), encoded by murB [WP_048309406_1] or murB [WP_048309890_1].
- L-Alanine + ATP + UDP-N-acetylmuramate -> ADP + H+ + Phosphate + UDP-N-acetylmuramoyl-L-alanine in the cytosol. UDP-N-acetylmuramoyl-L-alanine synthetase (EC 6.3.2.8), encoded by murC [WP_048312286_1].
- ATP + D-Glutamate + UDP-N-acetylmuramoyl-L-alanine -> ADP + H+ + Phosphate + UDP-N-acetylmuramoyl-L-alanyl-D-glutamate in the cytosol. UDP-N-acetylmuramoyl-L-alanyl-D-glutamate synthetase (EC 6.3.2.9), encoded by murD [WP_048309892_1].
- Meso-2,6-Diaminoheptanedioate + ATP + UDP-N-acetylmuramoyl-L-alanyl-D-glutamate -> ADP + H+ + Phosphate + UDP-N-acetylmuramoyl-L-alanyl-D-gamma-glutamyl-meso-2,6-diaminopimelate in the cytosol. UDP-N-acetylmuramoyl-L-alanyl-D-glutamyl-meso-2,6-diaminopimelate synthetase (EC 6.3.2.13), encoded by PQ475_RS11955 [WP_048309293_1] or PQ475_RS08695 [WP_048309894_1].
- CTP + D-Glucose 1-phosphate + H+ <-> Diphosphate + CDP-glucose in the cytosol. Alpha-D-glucose cytidylyltransferase (EC 2.7.7.33), no gene assigned.
- CDP-glucose -> H2O + CDP-4-dehydro-6-deoxy-D-glucose in the cytosol. CDP glucose 4 6 dehydratase (EC 4.2.1.45), no gene assigned.
- H+ + NADH + CDP-4-dehydro-6-deoxy-D-glucose -> H2O + NAD+ + CDP-4-dehydro-3-6-dideoxy-D-glucose in the cytosol. CDP 4 dehydro 6 deoxyglucose reductase, no gene assigned.
- H+ + NADH + CDP-4-dehydro-3-6-dideoxy-D-glucose -> NAD+ + CDP-abequose in the cytosol. CDP abequose synthase, no gene assigned.
- CDP-abequose + Undecaprenyl diphosphate galactose-rhamnose-mannose -> CDP + H+ + Undecaprenyl diphosphate galactose-rhamnose-mannose-abequose in the cytosol. Abequosyl transferase, no gene assigned.
- Acetyl-CoA + Undecaprenyl diphosphate galactose-rhamnose-mannose-abequose -> CoA + Undecaprenyl diphosphate galactose-rhamnose-mannose-abequose-acetyl in the cytosol. O-antigen Acetyl-Transferase, no gene assigned.
- DTTP + D-Glucose 1-phosphate + H+ -> DTDPglucose + Diphosphate in the cytosol. Glucose-1-phosphate thymidylyltransferase (EC 2.7.7.24), encoded by PQ475_RS19885 [WP_048311441_1].
- DTDPglucose -> DTDP-4-dehydro-6-deoxy-D-glucose + H2O in the cytosol. DTDPglucose 4,6-dehydratase (EC 4.2.1.46), encoded by WP_048312852.1.
- DTDP-4-dehydro-6-deoxy-D-glucose -> DTDP-4-dehydro-6-deoxy-L-mannose in the cytosol. DTDP-4-dehydrorhamnose 3,5-epimerase (EC 5.1.3.13), encoded by rfbC [WP_048311486_1].
- DTDP-4-dehydro-6-deoxy-L-mannose + H+ + NADPH -> DTDP-L-rhamnose + NADP+ in the cytosol. DTDP-4-dehydrorhamnose reductase (EC 1.1.1.133), encoded by PQ475_RS08070 [WP_048310011_1] or WP_053216160.1.
- DTDP-L-rhamnose + Undecaprenyl diphosphate galactose -> DTDP + H+ + Undecaprenyl diphosphate galactose-rhamnose in the cytosol. Rhamnosyl transferase, no gene assigned.
- GDP-D-mannose + Undecaprenyl diphosphate galactose-rhamnose -> GDP + H+ + Undecaprenyl diphosphate galactose-rhamnose-mannose in the cytosol. Mannosyl transferase, no gene assigned.
- D-Glucose 1-phosphate + H+ + UTP -> Diphosphate + UDPglucose in the cytosol. UTP-glucose-1-phosphate uridylyltransferase (irreversible) (EC 2.7.7.9), encoded by PQ475_RS08045 [WP_048310016_1] or galU [WP_048311589_1].
- H2O + 2 NAD+ + UDPglucose -> 3 H+ + 2 NADH + UDP-D-glucuronate in the cytosol. UDPglucose 6-dehydrogenase (EC 1.1.1.22), encoded by PQ475_RS08040 [WP_048310018_1] or PQ475_RS18690 [WP_048311645_1] or WP_048311671.1.
- D-Fructose 6-phosphate + L-Glutamine -> D-Glucosamine 6-phosphate + L-Glutamate in the cytosol. Glutamine-fructose-6-phosphate transaminase (EC 2.6.1.16), encoded by WP_048310819.1 or glmS [WP_048313043_1].
- D-Glucosamine 1-phosphate <-> D-Glucosamine 6-phosphate in the cytosol. Phosphoglucosamine mutase (EC 5.4.2.10), encoded by glmM [WP_048313044_1].
- D-Glutamate <-> L-Glutamate in the cytosol. Glutamate racemase (EC 5.1.1.3), encoded by racE [WP_048312507_1].
- GDP + H+ + D-Mannose 1-phosphate -> GDP-D-mannose + Phosphate in the cytosol. Mannose-1-phosphate guanylyltransferase (GDP) (EC 2.7.7.22), encoded by PQ475_RS19895 [WP_048311439_1].
- H2O + Two linked disacharide pentapeptide and tripeptide murein units (uncrosslinked, middle of chain) -> D-Alanine + Two linked disacharide tetrapeptide and tripeptide murein units (uncrosslinked, middle of chain) in the extracellular space. Murein D,D-carboxypeptidase (murein5p3p) (periplasm) (EC 3.4.16.4), encoded by PQ475_RS12700 [WP_048309166_1].
- H2O + 1D-myo-Inositol 1-phosphate -> Myo-Inositol + Phosphate in the cytosol. Myo-inositol 1-phosphatase (EC 3.1.3.25), encoded by PQ475_RS08385 [WP_048309957_1].
- 2 Undecaprenyl-diphospho-N-acetylmuramoyl-(N-acetylglucosamine)-L-ala-D-glu-meso-2,6-diaminopimeloyl-D-ala-D-ala -> 2 H+ + Two linked disacharide pentapeptide murein units (uncrosslinked, middle of chain) + 2 Undecaprenyl diphosphate in the extracellular space. Murein polymerizing transglycosylase, encoded by PQ475_RS12095 [WP_048309275_1].
- Two linked disacharide pentapeptide murein units (uncrosslinked, middle of chain) -> D-Alanine + Two disacharide linked murein units, pentapeptide crosslinked tetrapeptide (A2pm->D-ala) (middle of chain) in the extracellular space. Murein crosslinking transpeptidase 1A:(A2pm->D-ala) (periplasm), encoded by PQ475_RS12095 [WP_048309275_1].
- H2O + Two disacharide linked murein units, pentapeptide crosslinked tetrapeptide (A2pm->D-ala) (middle of chain) -> D-Alanine + Two disacharide linked murein units, tetrapeptide corsslinked tetrapeptide (A2pm->D-ala) (middle of chain) in the extracellular space. Murein D,D-carboxypeptidase (murein5px4p) (periplasm) (EC 3.4.16.4), encoded by PQ475_RS12700 [WP_048309166_1].
- Two linked disacharide pentapeptide murein units (uncrosslinked, middle of chain) -> D-Alanyl-D-alanine + Two disacharide linked murein units, pentapeptide corsslinked tripeptide (A2pm->A2pm) (middle of chain) in the extracellular space. Murein crosslinking transpeptidase 1B:(A2pm->A2pm) (periplasm), encoded by PQ475_RS12095 [WP_048309275_1].
- H2O + Two linked disacharide pentapeptide murein units (uncrosslinked, middle of chain) -> D-Alanine + Two linked disacharide pentapeptide and tetrapeptide murein units (uncrosslinked, middle of chain) in the extracellular space. Murein D,D-carboxypeptidase (murein5p5p) (periplasm) (EC 3.4.16.4), encoded by PQ475_RS12700 [WP_048309166_1].
- H2O + Two linked disacharide pentapeptide and tetrapeptide murein units (uncrosslinked, middle of chain) -> D-Alanine + Two linked disacharide tetrapeptide murein units (uncrosslinked, middle of chain) in the extracellular space. Murein D,D-carboxypeptidase (murein5p4p) (periplasm) (EC 3.4.16.4), encoded by PQ475_RS12700 [WP_048309166_1].
- Two linked disacharide pentapeptide murein units (uncrosslinked, middle of chain) + Undecaprenyl-diphospho-N-acetylmuramoyl-(N-acetylglucosamine)-L-ala-D-glu-meso-2,6-diaminopimeloyl-D-ala-D-ala -> H+ + Three linked disacharide pentapeptide murein units (uncrosslinked, middle of chain) + Undecaprenyl diphosphate in the extracellular space. Murein polymerizing transglycosylase 2 (three linked units), encoded by PQ475_RS12095 [WP_048309275_1].
- Three linked disacharide pentapeptide murein units (uncrosslinked, middle of chain) -> 2 D-Alanine + Three disacharide linked murein units (pentapeptide crosslinked tetrapeptide (A2pm->D-ala) tetrapeptide corsslinked tetrapeptide (A2pm->D-ala)) (middle of chain) in the extracellular space. Murein crosslinking transpeptidase 1A:(A2pm->D-ala) (periplasm), encoded by PQ475_RS12095 [WP_048309275_1].
- H2O + Three disacharide linked murein units (pentapeptide crosslinked tetrapeptide (A2pm->D-ala) tetrapeptide corsslinked tetrapeptide (A2pm->D-ala)) (middle of chain) -> D-Alanine + Three disacharide linked murein units (tetrapeptide crosslinked tetrapeptide (A2pm->D-ala) & tetrapeptide corsslinked tetrapeptide (A2pm->D-ala)) (middle of chain) in the extracellular space. Murein D,D-carboxypeptidase (murein5px4px4p) (periplasm) (EC 3.4.16.4), encoded by PQ475_RS12700 [WP_048309166_1].
- H2O + Undecaprenyl diphosphate -> H+ + Phosphate + Undecaprenyl phosphate in the extracellular space. Undecaprenyl-diphosphatase (periplasm), encoded by PQ475_RS07780 [WP_048310075_1].
- H2O + Undecaprenyl diphosphate -> H+ + Phosphate + Undecaprenyl phosphate in the cytosol. Undecaprenyl-diphosphatase, encoded by PQ475_RS10440 [WP_048309588_1] or PQ475_RS07780 [WP_048310075_1] or bacA [WP_048311326_1].
- 2 H+ + Undecaprenyl phosphate + UDPgalactose -> UMP + Undecaprenyl diphosphate galactose in the cytosol. Undecaprenol-phosphate galactosephosphotransferase, no gene assigned.

Genes: PQ475_RS11755, ymfI, WP_048310588.1, fabG, PQ475_RS06370, WP_048310993.1, PQ475_RS12460, PQ475_RS03285, PQ475_RS10040, PQ475_RS14490, PQ475_RS04735, PQ475_RS04695, glmU, PQ475_RS19885, PQ475_RS08045, galU, WP_048310819.1, glmS, racE, PQ475_RS19895, PQ475_RS12095, PQ475_RS12700, PQ475_RS08385, mraY, glmM, rfbC, PQ475_RS08070, WP_053216160.1, WP_048312852.1, PQ475_RS11955, PQ475_RS08695, PQ475_RS20520, murA, WP_048311672.1, WP_084006606.1, murD, murC, murB, PQ475_RS10440, PQ475_RS07780, bacA, PQ475_RS08040, PQ475_RS18690, WP_048311671.1, WP_048311619.1, PQ475_RS08700, PQ475_RS05885